blankName (saracardoso/Metabolic_Models): Peptide metabolism (part 1 of 2)
Organism: Homo sapiens
242 reactions.

1. Metabolism (Formation/Degradation) of AlaArgCys (MAR10981)
   2 H2O + Alanyl-Arginyl-Cysteine -> alanine + arginine + cysteine  (cytosol) Closed in the default model.

2. Metabolism (Formation/Degradation) of ArgAlaAla (MAR10987)
   arginine + D-alanyl-D-alanine -> H2O + Arginyl-Alanyl-Alanine  (cytosol) Closed in the default model.

3. Metabolism (Formation/Degradation) of ArgGlyGly (MAR10997)
   arginine + Glycyl-Glycine -> H2O + Arginyl-Glycyl-Glycine  (cytosol) Closed in the default model.

4. Metabolism (Formation/Degradation) of AlaArgGly (MAR10982)
   2 H2O + Alanyl-Arginyl-Glycine -> alanine + arginine + glycine  (cytosol) Closed in the default model.

5. Metabolism (Formation/Degradation) of AlaAsnLeu (MAR10983)
   2 H2O + Alanyl-Asparaginyl-Leucine -> alanine + asparagine + leucine  (cytosol) Closed in the default model.

6. Metabolism (Formation/Degradation) of AlaGlyLys (MAR10984)
   2 H2O + Alanyl-Glycyl-Lysine -> alanine + glycine + lysine  (cytosol) Closed in the default model.

7. Metabolism (Formation/Degradation) of AlaHisAla (MAR10985)
   2 H2O + Alanyl-Histidyl-Alanine -> 2 alanine + histidine  (cytosol) Closed in the default model.

8. Metabolism (Formation/Degradation) of AlaLysThr (MAR10986)
   2 H2O + Alanyl-Lysine-Threonine -> alanine + lysine + threonine  (cytosol) Closed in the default model.

9. Metabolism (Formation/Degradation) of ArgAlaPhe (MAR10988)
   2 H2O + Arginyl-Alanine-Phenylalanine -> alanine + arginine + phenylalanine  (cytosol) Closed in the default model.

10. Metabolism (Formation/Degradation) of ArgAlaThr (MAR10989)
   2 H2O + Arginyl-Alanyl-Threonine -> alanine + arginine + threonine  (cytosol) Closed in the default model.

11. Metabolism (Formation/Degradation) of ArgArg (MAR10990)
   H2O + Arginyl-Arginine -> 2 arginine  (cytosol) Closed in the default model.

12. Metabolism (Formation/Degradation) of ArgArgLys (MAR10991)
   2 H2O + Arginyl-Arginyl-Lysine -> 2 arginine + lysine  (cytosol) Closed in the default model.

13. Metabolism (Formation/Degradation) of ArgArgMet (MAR10992)
   2 H2O + Arginyl-Arginyl-Metheonine -> 2 arginine + methionine  (cytosol) Closed in the default model.

14. Metabolism (Formation/Degradation) of ArgCysGly (MAR10993)
   2 H2O + Arginyl-Cystinyl-Glycine -> arginine + cysteine + glycine  (cytosol) Closed in the default model.

15. Metabolism (Formation/Degradation) of ArgCysSer (MAR10994)
   2 H2O + Arginyl-Cystinyl-Serine -> arginine + cysteine + serine  (cytosol) Closed in the default model.

16. Metabolism (Formation/Degradation) of ArgGluGlu (MAR10995)
   2 H2O + Arginyl-Glutamyl-Glutamate -> arginine + 2 glutamate  (cytosol) Closed in the default model.

17. Metabolism (Formation/Degradation) of ArgGluPro (MAR10996)
   2 H2O + Arginyl-Glutamyl-Proline -> arginine + glutamate + proline  (cytosol) Closed in the default model.

18. Metabolism (Formation/Degradation) of ArgHisThr (MAR10998)
   2 H2O + Arginyl-Histidyl-Threonine -> arginine + histidine + threonine  (cytosol) Closed in the default model.

19. Metabolism (Formation/Degradation) of ArgLeuPhe (MAR10999)
   2 H2O + Arginyl-Leucyl-Phenylalanine -> arginine + leucine + phenylalanine  (cytosol) Closed in the default model.

20. Metabolism (Formation/Degradation) of ArgLysAsp (MAR11000)
   2 H2O + Arginyl-Lysyl-Aspartate -> arginine + aspartate + lysine  (cytosol) Closed in the default model.

21. Metabolism (Formation/Degradation) of ArgPheArg (MAR11001)
   2 H2O + Arginyl-Phenylalanine-Arginine -> 2 arginine + phenylalanine  (cytosol) Closed in the default model.

22. Metabolism (Formation/Degradation) of ArgProMet (MAR11002)
   2 H2O + Arginyl-Prolyl-Methionine -> arginine + methionine + proline  (cytosol) Closed in the default model.

23. Metabolism (Formation/Degradation) of ArgProThr (MAR11003)
   2 H2O + Arginyl-Prolyl-Threonine -> arginine + proline + threonine  (cytosol) Closed in the default model.

24. Metabolism (Formation/Degradation) of ArgSerSer (MAR11004)
   2 H2O + Arginyl-Seryl-Serine -> arginine + 2 serine  (cytosol) Closed in the default model.

25. Metabolism (Formation/Degradation) of ArgtyrVal (MAR11005)
   2 H2O + Argtyrval -> arginine + tyrosine + valine  (cytosol) Closed in the default model.

26. Metabolism (Formation/Degradation) of ArgValCys (MAR11006)
   2 H2O + Arginyl-Valyl-Cysteine -> arginine + cysteine + valine  (cytosol) Closed in the default model.

27. Metabolism (Formation/Degradation) of ArgValTrp (MAR11007)
   2 H2O + Arginyl-Valyl-Tryptophan -> arginine + tryptophan + valine  (cytosol) Closed in the default model.

28. Metabolism (Formation/Degradation) of TrpGlyLeu (MAR11177)
   tryptophan + Glycylleucine -> H2O + Tryptophanyl-Glycyl-Leucine  (cytosol) Closed in the default model.

29. Metabolism (Formation/Degradation) of TrpGlyPhe (MAR11178)
   tryptophan + Glycyl-Phenylalanine -> H2O + Tryptophanyl-Glycyl-Phenylalanine  (cytosol) Closed in the default model.

30. Metabolism (Formation/Degradation) of TrpProGly (MAR11188)
   tryptophan + L-Prolinylglycine -> H+ + H2O + Tryptophanyl-Prolyl-Glycine  (cytosol) Closed in the default model.

31. Metabolism (Formation/Degradation) of AsnAsnArg (MAR11008)
   2 H2O + Asparaginyl-Asparaginyl-Arginine -> arginine + 2 asparagine  (cytosol) Closed in the default model.

32. Metabolism (Formation/Degradation) of AsnCysCys (MAR11009)
   2 H2O + Asparaginyl-Cysteinyl-Cysteine -> asparagine + 2 cysteine  (cytosol) Closed in the default model.

33. Metabolism (Formation/Degradation) of AsnMetPro (MAR11010)
   2 H2O + Asparaginyl-Methionyl-Proline -> asparagine + methionine + proline  (cytosol) Closed in the default model.

34. Metabolism (Formation/Degradation) of AsnPheAsp (MAR11011)
   2 H2O + Asparaginyl-Phenylalanyl-Aspartate -> asparagine + aspartate + phenylalanine  (cytosol) Closed in the default model.

35. Metabolism (Formation/Degradation) of AsnPheCys (MAR11012)
   2 H2O + Asparaginyl-Phenylalanyl-Cysteine -> asparagine + cysteine + phenylalanine  (cytosol) Closed in the default model.

36. Metabolism (Formation/Degradation) of AsntyrGly (MAR11013)
   2 H2O + Asparaginyl-Tyrosyl-Glycine -> asparagine + glycine + tyrosine  (cytosol) Closed in the default model.

37. Metabolism (Formation/Degradation) of AsntyrPhe (MAR11014)
   2 H2O + Asparaginyl-Tyrosyl-Phenylalanine -> asparagine + phenylalanine + tyrosine  (cytosol) Closed in the default model.

38. Metabolism (Formation/Degradation) of AsntyrThr (MAR11015)
   2 H2O + Asparaginyl-Tyrosyl-Threonine -> asparagine + threonine + tyrosine  (cytosol) Closed in the default model.

39. Metabolism (Formation/Degradation) of AspAlaArg (MAR11016)
   2 H2O + Asparaginyl-Alanyl-Arginine -> alanine + arginine + aspartate  (cytosol) Closed in the default model.

40. Metabolism (Formation/Degradation) of AspAsnGlu (MAR11017)
   2 H2O + Aspartyl-Asparaginyl-Glutamate -> asparagine + aspartate + glutamate  (cytosol) Closed in the default model.

41. Metabolism (Formation/Degradation) of AspGlu (MAR11018)
   H2O + Aspartyl-Glutamate -> aspartate + glutamate  (cytosol) Closed in the default model.

42. Metabolism (Formation/Degradation) of AspGluPro (MAR11019)
   2 H2O + Aspartyl-Glutamyl-Proline -> aspartate + glutamate + proline  (cytosol) Closed in the default model.

43. Metabolism (Formation/Degradation) of AspGluTrp (MAR11020)
   2 H2O + Aspartyl-Glutamyl-Tryptophan -> aspartate + glutamate + tryptophan  (cytosol) Closed in the default model.

44. Metabolism (Formation/Degradation) of AspHisCys (MAR11021)
   2 H2O + Aspartyl-Histidyl-Cysteine -> aspartate + cysteine + histidine  (cytosol) Closed in the default model.

45. Metabolism (Formation/Degradation) of AspHisPro (MAR11022)
   2 H2O + Aspartyl-Histidyl-Proline -> aspartate + histidine + proline  (cytosol) Closed in the default model.

46. Metabolism (Formation/Degradation) of AspLysGlu (MAR11023)
   2 H2O + Aspartyl-Lysyl-Glutamate -> aspartate + glutamate + lysine  (cytosol) Closed in the default model.

47. Metabolism (Formation/Degradation) of AspLysHis (MAR11024)
   2 H2O + Aspartyl-Lysyl-Histidine -> aspartate + histidine + lysine  (cytosol) Closed in the default model.

48. Metabolism (Formation/Degradation) of AspMetAsp (MAR11025)
   2 H2O + Aspartyl-Methionyl-Aspartate -> 2 aspartate + methionine  (cytosol) Closed in the default model.

49. Metabolism (Formation/Degradation) of AspProLys (MAR11026)
   2 H2O + Aspartyl-Prolyl-Lysine -> aspartate + lysine + proline  (cytosol) Closed in the default model.

50. Metabolism (Formation/Degradation) of AspValAsn (MAR11027)
   2 H2O + Aspartyl-Valyl-Asparagine -> asparagine + aspartate + valine  (cytosol) Closed in the default model.

51. Metabolism (Formation/Degradation) of CysAsnMet (MAR11028)
   2 H2O + Cystyl-Asparaginyl-Methionine -> asparagine + cysteine + methionine  (cytosol) Closed in the default model.

52. Metabolism (Formation/Degradation) of CysAspPhe (MAR11029)
   2 H2O + Cystyl-Aspartyl-Phenylalanine -> aspartate + cysteine + phenylalanine  (cytosol) Closed in the default model.

53. Metabolism (Formation/Degradation) of CysCys (MAR11030)
   H2O + Cystyl-Cysteine -> 2 cysteine  (cytosol) Closed in the default model.

54. Metabolism (Formation/Degradation) of CysGlnMet (MAR11031)
   2 H2O + Cystyl-Glutaminyl-Methionine -> cysteine + glutamine + methionine  (cytosol) Closed in the default model.

55. Metabolism (Formation/Degradation) of CysGluHis (MAR11032)
   2 H2O + Cystyl-Glutamyl-Histidine -> cysteine + glutamate + histidine  (cytosol) Closed in the default model.

56. Metabolism (Formation/Degradation) of CysGluTrp (MAR11033)
   2 H2O + Cystyl-Glutamyl-Tryptophan -> cysteine + glutamate + tryptophan  (cytosol) Closed in the default model.

57. Metabolism (Formation/Degradation) of CysLeuThr (MAR11034)
   2 H2O + Cystyl-Leucyl-Threonine -> cysteine + leucine + threonine  (cytosol) Closed in the default model.

58. Metabolism (Formation/Degradation) of CysSerMet (MAR11035)
   2 H2O + Cystyl-Seryl-Methionine -> cysteine + methionine + serine  (cytosol) Closed in the default model.

59. Metabolism (Formation/Degradation) of CystyrAsn (MAR11036)
   2 H2O + Cystyl-Tyrosyl-Asparagine -> asparagine + cysteine + tyrosine  (cytosol) Closed in the default model.

60. Metabolism (Formation/Degradation) of GlnAsnGln (MAR11037)
   2 H2O + Glutaminyl-Asparaginyl-Glutamine -> asparagine + 2 glutamine  (cytosol) Closed in the default model.

61. Metabolism (Formation/Degradation) of GlnHisHis (MAR11038)
   2 H2O + Glutaminyl-Histidyl-Histidine -> glutamine + 2 histidine  (cytosol) Closed in the default model.

62. Metabolism (Formation/Degradation) of GlnHisLys (MAR11039)
   2 H2O + Glutaminyl-Histidyl-Lysine -> glutamine + histidine + lysine  (cytosol) Closed in the default model.

63. Metabolism (Formation/Degradation) of GlnLysLys (MAR11040)
   2 H2O + Glutaminyl-Lysyl-Lysine -> glutamine + 2 lysine  (cytosol) Closed in the default model.

64. Metabolism (Formation/Degradation) of GlnLysTrp (MAR11041)
   2 H2O + Glutaminyl-Lysyl-Tryptophan -> glutamine + lysine + tryptophan  (cytosol) Closed in the default model.

65. Metabolism (Formation/Degradation) of GlnProGlu (MAR11042)
   2 H2O + Glutaminyl-Prolyl-Glutamate -> glutamate + glutamine + proline  (cytosol) Closed in the default model.

66. Metabolism (Formation/Degradation) of GlnTrpGlu (MAR11043)
   2 H2O + Glutaminyl-Tryptophanyl-Glutamate -> glutamate + glutamine + tryptophan  (cytosol) Closed in the default model.

67. Metabolism (Formation/Degradation) of GlntyrLeu (MAR11044)
   2 H2O + Glutaminyl-Tyrosyl-Leucine -> glutamine + leucine + tyrosine  (cytosol) Closed in the default model.

68. Metabolism (Formation/Degradation) of GluArgLeu (MAR11045)
   2 H2O + Glutaminyl-Arginyl-Leucine -> arginine + glutamate + leucine  (cytosol) Closed in the default model.

69. Metabolism (Formation/Degradation) of GluAsnLeu (MAR11046)
   2 H2O + Glutaminyl-Asparaginyl-Leucine -> asparagine + glutamate + leucine  (cytosol) Closed in the default model.

70. Metabolism (Formation/Degradation) of GluGlu (MAR11047)
   H2O + Glutamyl-Glutamate -> 2 glutamate  (cytosol) Closed in the default model.

71. Metabolism (Formation/Degradation) of GluIleLys (MAR11048)
   2 H2O + Glutamyl-Isoleucyl-Lysine -> glutamate + isoleucine + lysine  (cytosol) Closed in the default model.

72. Metabolism (Formation/Degradation) of GluLeu (MAR11049)
   H2O + Glutamyl-Leucine -> glutamate + leucine  (cytosol) Closed in the default model.

73. Metabolism (Formation/Degradation) of GluMet (MAR11050)
   H2O + Glutamyl-Methionine -> glutamate + methionine  (cytosol) Closed in the default model.

74. Metabolism (Formation/Degradation) of GluMetHis (MAR11051)
   2 H2O + Glutamyl-Methioninyl-Histidine -> glutamate + histidine + methionine  (cytosol) Closed in the default model.

75. Metabolism (Formation/Degradation) of GluThr (MAR11052)
   H2O + Glutamyl-Threonine -> glutamate + threonine  (cytosol) Closed in the default model.

76. Metabolism (Formation/Degradation) of GluThrLys (MAR11053)
   2 H2O + Glutamyl-Threonyl-Lysine -> glutamate + lysine + threonine  (cytosol) Closed in the default model.

77. Metabolism (Formation/Degradation) of GluTrpAla (MAR11054)
   2 H2O + Glutamyl-Tryptophanyl-Alanine -> alanine + glutamate + tryptophan  (cytosol) Closed in the default model.

78. Metabolism (Formation/Degradation) of GlyHisAsn (MAR11055)
   2 H2O + Glycyl-Histidyl-Asparagine -> asparagine + glycine + histidine  (cytosol) Closed in the default model.

79. Metabolism (Formation/Degradation) of GlyHisLys (MAR11056)
   2 H2O + Glycyl-Histidyl-Lysine -> glycine + histidine + lysine  (cytosol) Closed in the default model.

80. Metabolism (Formation/Degradation) of GlyLysCys (MAR11057)
   2 H2O + Glycyl-Lysyl-Cysteine -> cysteine + glycine + lysine  (cytosol) Closed in the default model.

81. Metabolism (Formation/Degradation) of GlyLysPhe (MAR11058)
   2 H2O + Glycyl-Lysyl-Phenylalanine -> glycine + lysine + phenylalanine  (cytosol) Closed in the default model.

82. Metabolism (Formation/Degradation) of GlytyrLys (MAR11059)
   2 H2O + Glycyl-Tyrosyl-Lysine -> glycine + lysine + tyrosine  (cytosol) Closed in the default model.

83. Metabolism (Formation/Degradation) of GlyValHis (MAR11060)
   2 H2O + Glycyl-Valyl-Histidine -> glycine + histidine + valine  (cytosol) Closed in the default model.

84. Metabolism (Formation/Degradation) of HisArgCys (MAR11061)
   2 H2O + Histidyl-Arginyl-Cysteine -> arginine + cysteine + histidine  (cytosol) Closed in the default model.

85. Metabolism (Formation/Degradation) of HisArgSer (MAR11062)
   2 H2O + Histidyl-Arginyl-Serine -> arginine + histidine + serine  (cytosol) Closed in the default model.

86. Metabolism (Formation/Degradation) of HisAsp (MAR11063)
   H2O + Histidyl-Aspartate -> aspartate + histidine  (cytosol) Closed in the default model.

87. Metabolism (Formation/Degradation) of HisCysCys (MAR11064)
   2 H2O + Histidyl-Cystyl-Cysteine -> 2 cysteine + histidine  (cytosol) Closed in the default model.

88. Metabolism (Formation/Degradation) of HisGlnAla (MAR11065)
   2 H2O + Histidyl-Glutaminyl-Alanine -> alanine + glutamine + histidine  (cytosol) Closed in the default model.

89. Metabolism (Formation/Degradation) of HisGlu (MAR11066)
   H2O + Histidyl-Glutamate -> glutamate + histidine  (cytosol) Closed in the default model.

90. Metabolism (Formation/Degradation) of HisGluGln (MAR11067)
   2 H2O + Histidyl-Glutamyl-Glutamine -> glutamate + glutamine + histidine  (cytosol) Closed in the default model.

91. Metabolism (Formation/Degradation) of HisGlyLys (MAR11068)
   2 H2O + Histidyl-Lysyl-Lysine -> glycine + histidine + lysine  (cytosol) Closed in the default model.

92. Metabolism (Formation/Degradation) of HisHisLys (MAR11069)
   2 H2O + Histidyl-Histidyl-Lysine -> 2 histidine + lysine  (cytosol) Closed in the default model.

93. Metabolism (Formation/Degradation) of HisLysAla (MAR11070)
   2 H2O + Histidyl-Lysyl-Alanine -> alanine + histidine + lysine  (cytosol) Closed in the default model.

94. Metabolism (Formation/Degradation) of HisLysGlu (MAR11071)
   2 H2O + Histidyl-Lysyl-Glutamate -> glutamate + histidine + lysine  (cytosol) Closed in the default model.

95. Metabolism (Formation/Degradation) of HisLysIle (MAR11072)
   2 H2O + Histidyl-Lysyl-Isoleucine -> histidine + isoleucine + lysine  (cytosol) Closed in the default model.

96. Metabolism (Formation/Degradation) of HisLysThr (MAR11073)
   2 H2O + Histidyl-Lysyl-Threonine -> histidine + lysine + threonine  (cytosol) Closed in the default model.

97. Metabolism (Formation/Degradation) of HisLysVal (MAR11074)
   2 H2O + Histidyl-Lysyl-Valine -> histidine + lysine + valine  (cytosol) Closed in the default model.

98. Metabolism (Formation/Degradation) of HisMet (MAR11075)
   H2O + Histidyl-Methionine -> histidine + methionine  (cytosol) Closed in the default model.

99. Metabolism (Formation/Degradation) of HisMetGln (MAR11076)
   2 H2O + Histidyl-Methionyl-Glutamine -> glutamine + histidine + methionine  (cytosol) Closed in the default model.

100. Metabolism (Formation/Degradation) of HisPheArg (MAR11077)
   2 H2O + Histidyl-Phenylalanyl-Arginine -> arginine + histidine + phenylalanine  (cytosol) Closed in the default model.

101. Metabolism (Formation/Degradation) of HisProLys (MAR11078)
   2 H2O + Histidyl-Prolyl-Lysine -> histidine + lysine + proline  (cytosol) Closed in the default model.

102. Metabolism (Formation/Degradation) of HisTrpHis (MAR11079)
   2 H2O + Histidyl-Tryptophanyl-Histidine -> 2 histidine + tryptophan  (cytosol) Closed in the default model.

103. Metabolism (Formation/Degradation) of IleArgIle (MAR11080)
   2 H2O + Isoleucyl-Arginyl-Isoleucine -> arginine + 2 isoleucine  (cytosol) Closed in the default model.

104. Metabolism (Formation/Degradation) of IleAsnHis (MAR11081)
   2 H2O + Isoleucyl-Asparaginyl-Histidine -> asparagine + histidine + isoleucine  (cytosol) Closed in the default model.

105. Metabolism (Formation/Degradation) of IleAsp (MAR11082)
   H2O + Isolecyl-Aspartate -> aspartate + isoleucine  (cytosol) Closed in the default model.

106. Metabolism (Formation/Degradation) of IleGlnGlu (MAR11083)
   2 H2O + Isolecyl-Glutaminyl-Glutamate -> glutamate + glutamine + isoleucine  (cytosol) Closed in the default model.

107. Metabolism (Formation/Degradation) of IleGlyArg (MAR11084)
   2 H2O + Isolecyl-Glycyl-Arginine -> arginine + glycine + isoleucine  (cytosol) Closed in the default model.

108. Metabolism (Formation/Degradation) of IleProLys (MAR11085)
   2 H2O + Isolecyl-Prolyl-Lysine -> isoleucine + lysine + proline  (cytosol) Closed in the default model.

109. Metabolism (Formation/Degradation) of IleSerArg (MAR11086)
   2 H2O + Isolecyl-Seryl-Arginine -> arginine + isoleucine + serine  (cytosol) Closed in the default model.

110. Metabolism (Formation/Degradation) of IleTrptyr (MAR11087)
   2 H2O + Isolecyl-Tryptophanyl-Tyrosine -> isoleucine + tryptophan + tyrosine  (cytosol) Closed in the default model.

111. Metabolism (Formation/Degradation) of LeuAlaArg (MAR11088)
   2 H2O + Leucyl-Alanyl-Arginine -> alanine + arginine + leucine  (cytosol) Closed in the default model.

112. Metabolism (Formation/Degradation) of LeuAsnAsp (MAR11089)
   2 H2O + Leucyl-Asparaginyl-Aspartate -> asparagine + aspartate + leucine  (cytosol) Closed in the default model.

113. Metabolism (Formation/Degradation) of LeuAspLys (MAR11090)
   2 H2O + Leucyl-Aspartyl-Lysine -> aspartate + leucine + lysine  (cytosol) Closed in the default model.

114. Metabolism (Formation/Degradation) of LeuLeuTrp (MAR11091)
   2 H2O + Leucyl-Leucyl-Tryptophan -> 2 leucine + tryptophan  (cytosol) Closed in the default model.

115. Metabolism (Formation/Degradation) of LeuPro (MAR11092)
   H2O + Leucyl-Proline -> leucine + proline  (cytosol) Closed in the default model.

116. Metabolism (Formation/Degradation) of LeuProArg (MAR11093)
   2 H2O + Leucyl-Prolyl-Arginine -> arginine + leucine + proline  (cytosol) Closed in the default model.

117. Metabolism (Formation/Degradation) of LeuSerTrp (MAR11094)
   2 H2O + Leucyl-Seryl-Tryptophan -> leucine + serine + tryptophan  (cytosol) Closed in the default model.

118. Metabolism (Formation/Degradation) of LeuTrp (MAR11095)
   H2O + Leucyl-Tryptophan -> leucine + tryptophan  (cytosol) Closed in the default model.

119. Metabolism (Formation/Degradation) of LeuTrpArg (MAR11096)
   2 H2O + Leucyl-Tryptophanyl-Arginine -> arginine + leucine + tryptophan  (cytosol) Closed in the default model.

120. Metabolism (Formation/Degradation) of Leutyrtyr (MAR11097)
   2 H2O + Leucyl-Tyrosyl-Tyrosine -> leucine + 2 tyrosine  (cytosol) Closed in the default model.

121. Metabolism (Formation/Degradation) of LeuVal (MAR11098)
   H2O + Leucyl-Valine -> leucine + valine  (cytosol) Closed in the default model.

122. Metabolism (Formation/Degradation) of LysArgLeu (MAR11099)
   H+ + 2 H2O + Lysyl-Arginyl-Leucine -> arginine + leucine + lysine  (cytosol) Closed in the default model.

123. Metabolism (Formation/Degradation) of LysCysHis (MAR11100)
   2 H2O + Lysyl-Cysteinyl-Histidine -> cysteine + histidine + lysine  (cytosol) Closed in the default model.